Glycine, serine and threonine metabolism in Corynebacterium kroppenstedtii DSM 44385
Subsystem of 645127.4 (emmamglass/ProbioticsAndWomensHealth), a genome-scale metabolic model of Corynebacterium kroppenstedtii DSM 44385. It holds 23 reactions and 28 genes.
The model file names no subsystems; reactions are grouped by the subsystem or pathway that their identifiers have in BiGG, VMH, KEGG or MetaCyc, so a group may be only a fragment of its pathway.
The model names genes by KEGG entries, such as ckp:ckrop_1220. These are probably homologs, not this organism's own genes.

reaction | equation | compartment | EC | gene rule | PMID
rxn01142_c: Creatine amidinohydrolase | Creatine + H2O -> Urea + Sarcosine | cytosol | 3.5.3.3 | ckp:ckrop_1220 or mamo:A6B35_32655 or cfn:CFAL_02435 | -
rxn31075_c: SARCOX-RXN | H2O + O2 + Sarcosine -> H2O2 + Glycine + Formaldehyde | cytosol | 1.5.3.1 | ckp:ckrop_1217 | -
rxn30384_c: Glycine-Cleavage Complex (Lipoylprotein), Mitochondrial | Glycine + H+ + Lipoylprotein <-> S-Aminomethyldihydrolipoylprotein + CO2 | cytosol | 1.4.4.2 | ckp:ckrop_0298 | -
rxn06600_c: S-Aminomethyldihydrolipoylprotein:(6S)-Tetrahydrofolate Aminomethyltransferase (Ammonia-Forming) | Tetrahydrofolate + S-Aminomethyldihydrolipoylprotein <-> NH3 + 5-10-Methylenetetrahydrofolate + Dihydrolipolprotein | cytosol | 2.1.2.10 | ckp:ckrop_0299 or mmas:MYMAC_006077 | -
rxn38130_c: 5,10-Methylenetetrahydrofolate:glycine hydroxymethyltransferase | L-Serine + Tetrahydrofolate <-> H2O + Glycine + 5-10-Methylenetetrahydrofolate | cytosol | 2.1.2.1 | ckp:ckrop_0569 | -
rxn30386_c: dihydrolipoylprotein:NAD+ oxidoreductase | Dihydrolipolprotein + NAD <-> Lipoylprotein + NADH + H+ | cytosol | 1.8.1.4 | mac:MA_1652 or cthm:CFE_2278 or ckp:ckrop_1969 or fpla:A4U99_15015 | -
rxn27933_c: Homoserine Dehydrogenase | L-Homoserine + NAD <-> L-Aspartate4-semialdehyde + NADH + H+ | cytosol | 1.1.1.3 | ckp:ckrop_1290 | -
rxn27932_c: Homoserine Dehydrogenase | NADP + L-Homoserine <-> NADPH + H+ + L-Aspartate4-semialdehyde | cytosol | 1.1.1.3 | ckp:ckrop_1290 | -
rxn33374_c: Aspartate-Semialdehyde Dehydrogenase | 4-Phospho-L-aspartate + NADPH + H+ <-> NADP + Phosphate + L-Aspartate4-semialdehyde | cytosol | 1.2.1.11 | kci:CKCE_0405 or ckp:ckrop_0183 | -
rxn38153_c: ATP:L-homoserine O-phosphotransferase | ATP + L-Homoserine -> O-Phospho-L-homoserine + ADP + H+ | cytosol | 2.7.1.39 | ckp:ckrop_1289 | -
rxn31088_c: O-Phospho-L-homoserine phospho-lyase (adding water) | H2O + O-Phospho-L-homoserine -> L-Threonine + Phosphate | cytosol | 4.2.3.1, 4.2.99.2 | ckp:ckrop_0694 | -
rxn30143_c: L-serine dehydratase | L-Threonine -> NH3 + 2-Oxobutyrate | cytosol | 4.3.1.19 | ckp:ckrop_1255 | -
rxn27724_c: Aspartate Kinase | ATP + L-Aspartate <-> ADP + 4-Phospho-L-aspartate | cytosol | 2.7.2.4 | ckp:ckrop_0182 | -
rxn16641_c: R09800 | Ectoine + H2O <-> (2S)-2-acetamido-4-aminobutanoate | cytosol | 3.5.4.44 | htu:Htur_2943 | -
rxn31801_c: Phosphoglycerate Dehydrogenase | NAD + 3-Phosphoglycerate <-> 3-Phosphonooxypyruvate + NADH + H+ | cytosol | 1.1.1.95 | ckp:ckrop_1236 | -
rxn20630_c: 3Php Transaminase | phosphoserine + 2-Oxoglutarate <-> L-Glutamate + 3-Phosphonooxypyruvate | cytosol | 2.6.1.52 | ckp:ckrop_0443 | -
rxn30983_c: L-O-Phosphoserine phosphohydrolase | H2O + phosphoserine -> Phosphate + L-Serine | cytosol | 3.1.3.3 | ckp:ckrop_1407 | -
rxn33994_c: Tryptophan Synthase | L-Serine + Indoleglycerol phosphate <-> H2O + L-Tryptophan + Glyceraldehyde3-phosphate | cytosol | 4.2.1.20 | ckp:ckrop_0796 or ckp:ckrop_0797 | -
rxn32961_c: L-Serine Ammonia-Lyase | L-Serine -> NH3 + Pyruvate | cytosol | 4.2.1.13, 4.3.1.17, 4.3.1.19 | ckp:ckrop_0530 or ckp:ckrop_1255 | -
rxn05909_c: L-Serine Hydro-Lyase (Adding Hydrogen Sulfide, L-Cysteine-Forming) | L-Serine + H+ + H2S <-> H2O + L-Cysteine | cytosol | 4.2.1.22 | ckp:ckrop_0828 | -
rxn30635_c: CYSTATHIONINE-BETA-SYNTHASE-RXN | L-Serine + Homocysteine <-> H2O + (2R)-2-azaniumyl-4-{[(2R)-2-azaniumyl-2-carboxylatoethyl]sulfanyl}butanoate | cytosol | 4.2.1.22 | ckp:ckrop_0828 | -
rxn27728_c: Betaine-Aldehyde Dehydrogenase | Betaine aldehyde + H2O + NAD <-> BET + NADH + 2 H+ | cytosol | 1.2.1.8 | ckp:ckrop_0230 | -
rxn33145_c: P-Cumic Alcohol:Nadp+ Oxidoreductase | H2O + NADP + Betaine aldehyde <-> NADPH + 2 H+ + BET | cytosol | 1.2.1.8 | ckp:ckrop_0230 | -